32019.101 (emmamglass/PATHGENN), a genome-scale metabolic model of Campylobacter fetus subsp. fetus: subsystems with one or two reactions
The model file names no subsystems; reactions are grouped by the subsystem or pathway that their identifiers have in BiGG, VMH, KEGG or MetaCyc, so a group may be only a fragment of its pathway.
Identifiers like bbt:BBta_6638 are KEGG genes, often of other species, which seem to stand in for this genome's matching genes.

benzoyl-CoA degradation I (aerobic)
- Benzoyl-CoA + NADPH + O2 + H+ → 2,3-Dihydro-2,3-dihydroxybenzoyl-CoA + H2O + NADP in the cytosol. Benzoyl-Coa,Nadph:Oxygen Oxidoreductase (2,3-Hydroxylating) (EC 1.14.12.21, 1.14.13.208), encoded by bbt:BBta_6638.

Tyrosine metabolism
- 3-Fumarylpyruvate + H2O → Pyruvate + Fumarate + H+ in the cytosol. 3-Fumarylpyruvate Fumarylhydrolase (EC 3.7.1.-, 3.7.1.20, 3.7.1.5), encoded by aqt:FN924_17550.

Kdo transfer to lipid IVA III (Chlamydia)
- CMP-KDO + kdo2-lipid iva ⇌ Kdo3-lipid IVA + CMP + H+ in the cytosol. Cmp-3-Deoxy-D-Manno-Oct-2-Ulosonate:(Kdo)2-Lipid Iva 3-Deoxy-D-Manno-Oct-2-Ulosonate Transferase [(2->8) Glycosidic Bond-Forming] (EC 2.4.99.14), encoded by hor:Hore_18890 or cfz:CSG_9510 or gdj:Gdia_3122 or hhl:Halha_2401.

Phosphonate and phosphinate metabolism
- 3-Phosphonopyruvate → Phosphoenolpyruvate + H+ in the cytosol. Phosphoenolpyruvate 2,3-phosphonomutase (EC 5.4.2.9), encoded by scl:sce7305.

Drug metabolism - other enzymes
- 6-Thioinosine 5'-monophosphate + H2O + NAD ⇌ 6-Thioxanthine 5'-monophosphate + NADH + H+ in the cytosol. 6-thioinosine 5'-monophosphate:NAD+ oxidoreductase (EC 1.1.1.205), encoded by cff:CFF8240_0612 or fcn:FN3523_0610.
- H2O + ATP + L-Glutamine + 6-Thioxanthine 5'-monophosphate ⇌ 6-Thioguanosine monophosphate + PPi + AMP + L-Glutamate + 3 H+ in the cytosol. 6-Thioxanthine 5'-Monophosphate:L-Glutamine Amido-Ligase (Amp-Forming) (EC 6.3.5.2), encoded by cfv:CFVI03293_1315.

Biosynthesis of unsaturated fatty acids
- 3-Oxostearoyl-CoA + NADPH + H+ ⇌ 3-Hydroxystearoyl-CoA + NADP in the cytosol. rxn07573 (EC 1.1.1.-), encoded by hcp:HCN_0758 or pmx:PERMA_1399 or cfv:CFVI03293_1400.

Starch and sucrose metabolism
- UDPglucuronate ⇌ UDPgalacturonate in the cytosol. UDP glucuronic epimerase (EC 5.1.3.6), encoded by deo:CAY53_10930 or cff:CFF8240_1396.
- UDP-glucose + 6-O-phosphonato-beta-D-fructofuranose ⇌ 6-Phosphosucrose + UDP in the cytosol. Udp-Glucose:D-Fructose-6-Phosphate 2-Alpha-D-Glucosyltransferase (EC 2.4.1.14), encoded by has:Halsa_0772.

C5-Branched dibasic acid metabolism
- Itaconate + ATP + CoA ⇌ Itaconyl-CoA + ADP + Phosphate in the cytosol. Itaconate--CoA ligase (ADP-forming) (EC 6.2.1.5), encoded by cff:CFF8240_0911 or cff:CFF8240_0910.

Biosynthesis of ansamycins
- ribose-5-phosphate + Aminofructose 6-phosphate ⇌ Iminoerythrose 4-phosphate + Sedoheptulose7-phosphate in the cytosol. 1-deoxy-1-imino-D-erythrose 4-phosphate synthase (EC 2.2.1.1), encoded by cft:CFF04554_1597 or cfv:CFVI03293_1620 or cff:CFF8240_0069.

Carbon fixation in photosynthetic organisms
- D-fructose-6-phosphate + Glyceraldehyde3-phosphate ⇌ D-Xylulose5-phosphate + D-Erythrose4-phosphate in the cytosol. Transketolase, Putative (EC 2.2.1.1), encoded by cft:CFF04554_1597 or cfv:CFVI03293_1620 or cff:CFF8240_0069.
- Glycerone-phosphate + D-Erythrose4-phosphate ⇌ Sedoheptulose 1,7-bisphosphate in the cytosol. Sedoheptulose 1,7-Bisphosphate D-Glyceraldehyde-3-Phosphate-Lyase (EC 4.1.2.-, 4.1.2.13), encoded by cff:CFF8240_0515.

beta-Alanine metabolism
- L-Aspartate + H+ → beta-Alanine + CO2 in the cytosol. L-Aspartate 1-Carboxy-Lyase (Beta-Alanine-Forming) (EC 4.1.1.11, 4.1.1.15), encoded by cff:CFF8240_0064 or hey:MWE_1561.
- ATP + beta-Alanine + Pantoate → PAN + PPi + AMP + 2 H+ in the cytosol. Pantoate:Beta-Alanine Ligase (Amp-Forming) (EC 6.3.2.1), encoded by cff:CFF8240_1370.

Glycerolipid metabolism
- Phosphatidylglycerol + Diglucosyl-diacylglycerol ⇌ Glycerophosphoglycoglycerolipid + 1,2-Diacyl-sn-glycerol in the cytosol. Phosphatidylglycerol:Membrane-Derived-Oligosaccharide-D-Glucose Glycerophosphotransferase (EC 2.7.8.20), encoded by rxy:Rxyl_0854.
- 1,2-Diacyl-sn-glycerol + ATP ⇌ 1,2-diacyl-sn-glycerol 3-phosphate + ADP + H+ in the cytosol. ATP:1,2-diacylglycerol 3-phosphotransferase (EC 2.7.1.107), encoded by cff:CFF8240_1724 or apr:Apre_0330.

Benzoate degradation
- 4-Carboxymuconolactone + H+ → 3-oxoadipate-enol-lactone + CO2 in the cytosol. 4-Carboxymuconolactone carboxy-lyase (EC 4.1.1.44), encoded by hhm:BN341_12140 or cfp:CR44_08805.
- 2-Hydroxymuconate ⇌ 4-Oxalocrotonate in the cytosol. 4-oxalocrotonate tautomerase (EC 5.3.2.-, 5.3.2.6), encoded by cff:CFF8240_1472 or cff:CFF8240_0310.

Cyanoamino acid metabolism
- alpha-Aminopropiononitrile + 2 H2O + H+ ⇌ NH3 + D-Alanine in the cytosol. alpha-Aminopropiononitrile aminohydrolase (EC 3.5.5.1), encoded by cff:CFF8240_0615.
- 4-Amino-4-cyanobutanoic acid + 2 H2O ⇌ D-Glutamate + NH3 in the cytosol. gamma-Amino-gamma-cyanobutanoate aminohydrolase (EC 3.5.5.1), encoded by cff:CFF8240_0615.

Styrene degradation
- NH3 + PACT → Benzyl cyanide + 2 H2O + H+ in the cytosol. NIT2 (NITRILASE 2) (EC 3.5.5.1), encoded by cff:CFF8240_0615.
- Acrylamide + H2O → Acrylate + NH3 in the cytosol. Acrylamidase (EC 3.5.1.4), encoded by lagg:B0E33_10030.

Butirosin and neomycin biosynthesis
- NADPH + FMN + H+ ⇌ NADP + FMNH2 in the cytosol. FMN reductase (EC 1.5.1.-, 1.5.1.29, 1.5.1.38), encoded by arh:AHiyo8_35660.

molybdenum cofactor biosynthesis
- Molybdopterin + ATP ⇌ 5'-O-{[({[(5aR,8R,9aR)-2-amino-4-oxo-6-sulfanyl-7-sulfido-3,5,5a,8,9a,10-hexahydro-4H-pyrano[3,2-g]pteridin-8-yl]methoxy}phosphinato)oxy]phosphinato}adenosine + PPi in the cytosol. ATP:molybdopterin adenylyltransferase (EC 2.7.7.75), encoded by rpne:NCTC8284_03738 or cff:CFF8240_0858.
- Molybdate + H+ + 5'-O-{[({[(5aR,8R,9aR)-2-amino-4-oxo-6-sulfanyl-7-sulfido-3,5,5a,8,9a,10-hexahydro-4H-pyrano[3,2-g]pteridin-8-yl]methoxy}phosphinato)oxy]phosphinato}adenosine ⇌ Mo-molybdopterin + H2O + AMP in the cytosol. Adenylyl-Molybdopterin:Molybdate Molybdate Transferase (Amp-Forming) (EC 2.10.1.1), encoded by cff:CFF8240_0889 or aai:AARI_04680 or iva:Isova_2221 or cff:CFF8240_0189.

Fluorobenzoate degradation
- 5-Fluoromuconolactone + H2O ⇌ F- + 2 H+ + Maleylacetate in the cytosol. 5-fluoromuconolactone lactonohydrolase (EC 3.1.1.45), encoded by xba:C7S18_18470.
- 4-Fluoromuconolactone + H2O ⇌ 2 H+ + F- + Maleylacetate in the cytosol. 4-fluoromuconolactone lactonohydrolase (EC 3.1.1.45), encoded by xba:C7S18_18470.

cyanate degradation
- H+ + H2CO3 ⇌ H2O + CO2 in the cytosol. Carbonic acid hydro-lyase (EC 4.2.1.1), encoded by cft:CFF04554_1734.

Caprolactam degradation
- N-Cyclohexylformamide + H+ ⇌ Cyclohexyl isocyanide + H2O in the cytosol. N-cyclohexylformamide hydro-lyase (EC 4.2.1.103), encoded by ccoc:CCON33237_1222.

Glycosphingolipid biosynthesis - ganglio series
- GM2 + H2O ⇌ N-Acetyl-beta-D-galactosamine + GM3 in the cytosol. N-Acetyl-D-galactosaminyl-(N-acetylneuraminyl)-D-galactosyl-D- glucosylceramide N-acetylhexosaminohydrolase (EC 3.2.1.52), encoded by gdj:Gdia_1396.

Galactose metabolism
- UDP-glucose ⇌ UDP-galactose in the cytosol. 4-epimerase (EC 5.1.3.2), encoded by cff:CFF8240_1392.

Aminoacyl-tRNA biosynthesis
- Glu-tRNA(Gln) + H2O + ATP + L-Glutamine ⇌ Gln-tRNA(Gln) + ADP + Phosphate + L-Glutamate + H+ in the cytosol. Glu-Trna(Gln):L-Glutamine Amido-Ligase(Adp-Forming) (EC 6.3.5.7), encoded by cff:CFF8240_0611 or cff:CFF8240_1146 or cft:CFF04554_0781.
- Asn-tRNA(Asn) + ADP + Phosphate + L-Glutamate + 2 H+ ⇌ Asp-tRNA(Asn) + H2O + ATP + L-Glutamine in the cytosol. Asp-tRNA(Asn):L-glutamine amido-ligase (ADP-forming) (EC 6.3.5.6), encoded by cff:CFF8240_0611 or cff:CFF8240_1146 or cft:CFF04554_0781.

Biosynthesis of type II polyketide products
- dTDP-beta-D-mycarose + Premithramycin A2' ⇌ Premithramycin A3 + dTDP in the cytosol. rxn04550 (EC 2.4.1.-), encoded by ag:CAK50784.

S-methyl-5'-thioadenosine degradation III
- 5-Methylthioadenosine + H2O + H+ ⇌ 5'-Deoxy-5'-methylthioinosine + NH3 in the cytosol. S-Methyl-5'-Thioadenosine Amidohydrolase (EC 3.5.4.31), encoded by metf:CFE53_00570.

Lysine degradation
- 5-Oxopentanoate + H2O + NAD ⇌ Glutarate + NADH + 2 H+ in the cytosol. glutarate-semialdehyde:NAD+ oxidoreductase (EC 1.2.1.20), encoded by cff:CFF8240_0917.
- D-Lysine + 2-Oxo acid ⇌ 2-Oxo-6-aminocaproate + D-Amino acid in the cytosol. D-Lysine:2-oxocarboxylate aminotransferase (EC 2.6.1.21), encoded by cff:CFF8240_0563.

Sphingolipid metabolism
- Sulfatide + H2O ⇌ Cerebroside + Sulfate + H+ in the cytosol. Sulfatide sulfohydrolase (EC 3.1.6.1, 3.1.6.8), encoded by vir:X953_15095.

Steroid hormone biosynthesis
- Estrone 3-sulfate + H2O → Estrone + Sulfate + H+ in the cytosol. Estrone 3-sulfate sulfohydrolase (EC 3.1.6.1, 3.1.6.2), encoded by vir:X953_15095.

Xylene degradation
- 2-Hydroxy-5-methyl-cis,cis-muconate ⇌ 2-Oxo-5-methyl-cis-muconate in the cytosol. 2-Hydroxy-5-Methyl-Cis,Cis-Muconate 2-Oxo-5-Methyl-Cis-Muconate Isomerase (EC 5.3.2.-), encoded by cff:CFF8240_1472 or cff:CFF8240_0310.

superpathway of seleno-compound metabolism
- O-Acetyl-L-serine + Selenide ⇌ Selenocysteine + Acetate in the cytosol. O3-Acetyl-L-serine acetate-lyase (adding hydrogen sulfide) (EC 2.5.1.47), encoded by cff:CFF8240_0922.

Taurine and hypotaurine metabolism
- ATP + Acetate ⇌ ADP + Acetylphosphate in the cytosol. Acetate Kinase (Ec:2.7.2.1) (EC 2.7.2.15), encoded by cff:CFF8240_0812.
- Phosphate + Acetyl-CoA ⇌ CoA + Acetylphosphate in the cytosol. Acetyl-Coa:Phosphate Acetyltransferase (EC 2.3.1.8), encoded by cft:CFF04554_0819.

superpathway of (Kdo)2-lipid A biosynthesis
- D-Ribulose5-phosphate ⇌ D-Arabinose5-phosphate in the cytosol. D-Arabinose-5-Phosphate Aldose-Ketose-Isomerase (EC 5.3.1.13), encoded by cff:CFF8240_1810.

pyruvate fermentation to acetate and lactate I
- NAD + CoA + Pyruvate ⇌ NADH + CO2 + Acetyl-CoA in the cytosol. Pyruvate Dehydrogenase (EC 1.2.1.-, 1.2.1.M10, 1.2.4.1), encoded by vmo:VMUT_1161.

Chloroalkane and chloroalkene degradation
- Ethyne + H2O + ATP + H+ + Reducedferredoxin ⇌ Ethylene + ADP + Phosphate + Oxidizedferredoxin in the cytosol. Reduced Ferredoxin:Acetylene Oxidoreductase (Atp-Hydrolysing) (EC 1.18.6.1), encoded by mae:Maeo_0506.

D-Arginine and D-ornithine metabolism
- D-Arginine + 2-Oxo acid ⇌ 2-Oxo-5-guanidinopentanoate + D-Amino acid in the cytosol. D-Arginine:2-oxoglutarate aminotransferase (EC 2.6.1.21), encoded by cff:CFF8240_0563.
- D-Ornithine + 2-Oxo acid ⇌ 2-Oxo-5-aminovalerate + D-Amino acid in the cytosol. D-Ornithine:2-oxoglutarate aminotransferase (EC 2.6.1.21), encoded by cff:CFF8240_0563.

superpathway of fatty acid biosynthesis initiation (E. coli)
- Malonyl-acyl-carrierprotein- → CO2 + Acetyl-ACP in the cytosol. Malonyl-[Acyl-Carrier-Protein] Carboxy-Lyase (EC 2.3.1.-, 2.3.1.41, 4.1.1.-), no gene assigned.

iron reduction and absorption
- 2 Fe2+ [extracellular] → 2 Fe2+ [cytosol]. RXN-9458.ce, no gene assigned.

C4 photosynthetic carbon assimilation cycle, NAD-ME type
- L-Alanine [extracellular] → L-Alanine [cytosol]. L-alanine transport via diffusion (extracellular to periplasm), no gene assigned.

superpathway of phospholipid biosynthesis II (plants)
- L-Serine + H+ → CO2 + Aminoethanol in the cytosol. RXN-5641 (EC 4.1.1.-), no gene assigned.

(aminomethyl)phosphonate degradation
- H2O + PPi → 2 Phosphate + H+ in the cytosol. Diphosphate Phosphohydrolase (EC 3.6.1.1), no gene assigned.

Tropane, piperidine and pyridine alkaloid biosynthesis
- 2 Putrescine → Homospermidine + NH3 in the cytosol. Putrescine:putrescine 4-aminobutyltransferase (ammonia-forming) (EC 2.5.1.44), no gene assigned.